Amino sugar and nucleotide sugar metabolism - Geobacter sulfurreducens KN400
KEGG pathway gsk00520
Organism: Geobacter sulfurreducens KN400 (Prokaryotes > Bacteria > Thermodesulfobacteriota > Geobacter)
Derived from the reference map by orthology, which does not show that the pathway is active here.
Class: Metabolism > Glycan biosynthesis and metabolism

[UDP-MurNAc biosynthesis, Fru-6P => UDP-MurNAc (module M00995, complete in this genome)]
1) D-Fructose 6-phosphate => D-Glucosamine 6-phosphate. L-Glutamine + D-Fructose 6-phosphate <=> L-Glutamate + D-Glucosamine 6-phosphate (R00768, EC 2.6.1.16). Catalysed by glutamine---fructose-6-phosphate transaminase (isomerizing): glmS (KN400_0242).
2) D-Glucosamine 6-phosphate <=> alpha-D-Glucosamine 1-phosphate. alpha-D-Glucosamine 1-phosphate <=> D-Glucosamine 6-phosphate (R02060, EC 5.4.2.10). Catalysed by phosphoglucosamine mutase: glmM (KN400_1828).
3) alpha-D-Glucosamine 1-phosphate => N-Acetyl-alpha-D-glucosamine 1-phosphate. Acetyl-CoA + alpha-D-Glucosamine 1-phosphate <=> CoA + N-Acetyl-alpha-D-glucosamine 1-phosphate (R05332, EC 2.3.1.157). Catalysed by bifunctional UDP-N-acetylglucosamine pyrophosphorylase / glucosamine-1-phosphate N-acetyltransferase: glmU (KN400_0243).
4) N-Acetyl-alpha-D-glucosamine 1-phosphate => UDP-N-acetyl-alpha-D-glucosamine. UTP + N-Acetyl-alpha-D-glucosamine 1-phosphate <=> Diphosphate + UDP-N-acetyl-alpha-D-glucosamine (R00416, EC 2.7.7.23). Catalysed by bifunctional UDP-N-acetylglucosamine pyrophosphorylase / glucosamine-1-phosphate N-acetyltransferase: glmU.
5) UDP-N-acetyl-alpha-D-glucosamine => UDP-N-acetyl-3-(1-carboxyvinyl)-D-glucosamine. Phosphoenolpyruvate + UDP-N-acetyl-alpha-D-glucosamine <=> UDP-N-acetyl-3-(1-carboxyvinyl)-D-glucosamine + Orthophosphate (R00660, EC 2.5.1.7). Catalysed by UDP-N-acetylglucosamine 1-carboxyvinyltransferase: murA (KN400_3041).
6) UDP-N-acetyl-3-(1-carboxyvinyl)-D-glucosamine => UDP-N-acetylmuramate. UDP-N-acetylmuramate + NAD+ <=> UDP-N-acetyl-3-(1-carboxyvinyl)-D-glucosamine + NADH + H+ (R03191, EC 1.3.1.98). Catalysed by UDP-N-acetylmuramate dehydrogenase: murB (KN400_3006). Alternatively: UDP-N-acetylmuramate + NADP+ <=> UDP-N-acetyl-3-(1-carboxyvinyl)-D-glucosamine + NADPH + H+ (R03192, EC 1.3.1.98). Catalysed by UDP-N-acetylmuramate dehydrogenase: murB.

[GDP-Man biosynthesis, Fru-6P => GDP-Man (module M01000, complete in this genome)]
1) D-Fructose 6-phosphate <=> D-Mannose 6-phosphate. D-Mannose 6-phosphate <=> D-Fructose 6-phosphate (R00772, EC 5.3.1.8). Catalysed by mannose-6-phosphate isomerase: KN400_2307.
2) D-Mannose 6-phosphate <=> D-Mannose 1-phosphate (R01818, EC 5.4.2.8). Catalysed by mannose-1-phosphate guanylyltransferase / phosphomannomutase: KN400_3184.
3) D-Mannose 1-phosphate <=> GDP-mannose. GTP + D-Mannose 1-phosphate <=> Diphosphate + GDP-mannose (R00885, EC 2.7.7.13). Catalysed by mannose-1-phosphate guanylyltransferase: KN400_1176; mannose-1-phosphate guanylyltransferase / phosphomannomutase: KN400_3184.

[UDP-GlcA/GalA biosynthesis, UDP-Glc => UDP-GlcA => UDP-GalA (module M00999, complete in this genome)]
1) UDP-glucose => UDP-glucuronate. UDP-glucose + H2O + 2 NAD+ <=> UDP-glucuronate + 2 NADH + 2 H+ (R00286, EC 1.1.1.22). Catalysed by UDPglucose 6-dehydrogenase: ugd (KN400_1839).
2) UDP-glucuronate <=> UDP-D-galacturonate (R01385, EC 5.1.3.6). Catalysed by UDP-glucuronate 4-epimerase: uge (KN400_2187).

[UDP-Galf biosynthesis, UDP-Glc => UDP-Galf (module M01004, complete in this genome)]
1) UDP-glucose <=> UDP-alpha-D-galactose (R00291, EC 5.1.3.2). Catalysed by UDP-glucose 4-epimerase: galE (KN400_2186), KN400_3459.
2) UDP-alpha-D-galactose <=> UDP-alpha-D-galactofuranose (R00505, EC 5.4.99.9). Catalysed by UDP-galactopyranose mutase: KN400_1537.

[UDP-Glc biosynthesis, Glc => UDP-Glc (module M00549, partly present)]
1) alpha-D-Glucose => alpha-D-Glucose 6-phosphate. ATP + alpha-D-Glucose <=> ADP + alpha-D-Glucose 6-phosphate (R01786, EC 2.7.1.2). Catalysed by glucokinase: KN400_1726.
2) alpha-D-Glucose 6-phosphate <=> D-Glucose 1-phosphate. Reaction R00959. No gene is listed for this step.
3) D-Glucose 1-phosphate <=> UDP-glucose. UTP + D-Glucose 1-phosphate <=> Diphosphate + UDP-glucose (R00289, EC 2.7.7.9). Catalysed by UTP--glucose-1-phosphate uridylyltransferase: galU (KN400_0840).

[Further reactions]
- UDP-glucuronate => UDP-D-xylose. UDP-glucuronate <=> UDP-D-xylose + CO2 (R01384, EC 4.1.1.35). Catalysed by UDP-glucuronate decarboxylase: uxs (KN400_1838).
- alpha-D-Galactose 1-phosphate <=> UDP-alpha-D-galactose. UDP-glucose + alpha-D-Galactose 1-phosphate <=> D-Glucose 1-phosphate + UDP-alpha-D-galactose (R00955, EC 2.7.7.12). Catalysed by UDPglucose--hexose-1-phosphate uridylyltransferase: galT (KN400_3186).
- UDP-N-acetyl-alpha-D-glucosamine <=> UDP-N-acetyl-D-mannosamine (R00420, EC 5.1.3.14). Catalysed by UDP-N-acetylglucosamine 2-epimerase (non-hydrolysing): KN400_2189.
- alpha-D-Glucose 6-phosphate <=> beta-D-Fructose 6-phosphate (R02740, EC 5.3.1.9). Catalysed by glucose-6-phosphate isomerase: pgi (KN400_1284).
- alpha-D-Glucose 6-phosphate <=> D-Fructose 6-phosphate (R13199, EC 5.3.1.9). Catalysed by glucose-6-phosphate isomerase: pgi.
- D-Glucose 1-phosphate <=> CDP-glucose. CTP + D-Glucose 1-phosphate <=> Diphosphate + CDP-glucose (R00956, EC 2.7.7.33). Catalysed by glucose-1-phosphate cytidylyltransferase: ddhA (KN400_2958).
- D-Glucose 1-phosphate => dTDP-glucose. dTTP + D-Glucose 1-phosphate <=> Diphosphate + dTDP-glucose (R02328, EC 2.7.7.24). Catalysed by glucose-1-phosphate thymidylyltransferase: rmlA (KN400_2105).
- D-Mannose => D-Mannose 6-phosphate. Protein N(pi)-phospho-L-histidine + D-Mannose <=> Protein histidine + D-Mannose 6-phosphate (R02630, EC 2.7.1.191). Catalysed by mannose PTS system EIIA component: KN400_1909.

[Modules complete in this genome]
- UDP-GlcNAc biosynthesis, prokaryotes, Fru-6P => UDP-GlcNAc (M00909)
- UDP-MurNAc biosynthesis, Fru-6P => UDP-MurNAc (M00995)
- UDP-GlcA/GalA biosynthesis, UDP-Glc => UDP-GlcA => UDP-GalA (M00999)
- UDP-Galf biosynthesis, UDP-Glc => UDP-Galf (M01004)
- GDP-Man biosynthesis, Fru-6P => GDP-Man (M01000)
